# Apolipoprotein C-III precursor (gene APOC3, UniProt P02656, HMDBP01987, locus 11q23.1-q23.2); also called Apo-CIII, ApoC-III (part 24 of 36)

Organism: Homo sapiens

## Associated metabolites
TG(22:1(13Z)/18:2(9Z,12Z)/20:2n6) (PMID 22907079); TG(22:1(13Z)/18:2(9Z,12Z)/20:3n6) (PMID 22907079); TG(22:1(13Z)/18:2(9Z,12Z)/20:4(5Z,8Z,11Z,14Z)) (PMID 22907079); TG(22:1(13Z)/18:2(9Z,12Z)/22:2(13Z,16Z)) (PMID 22907079); TG(22:1(13Z)/18:2(9Z,12Z)/22:4(7Z,10Z,13Z,16Z)) (PMID 22907079); TG(22:1(13Z)/18:2(9Z,12Z)/22:5(4Z,7Z,10Z,13Z,16Z)) (PMID 22907079); TG(22:1(13Z)/18:2(9Z,12Z)/18:3(9Z,12Z,15Z)) (PMID 22907079); TG(22:1(13Z)/18:2(9Z,12Z)/18:4(6Z,9Z,12Z,15Z)) (PMID 22907079); TG(22:1(13Z)/18:2(9Z,12Z)/20:4(8Z,11Z,14Z,17Z)) (PMID 22907079); TG(22:1(13Z)/18:2(9Z,12Z)/20:5(5Z,8Z,11Z,14Z,17Z)) (PMID 22907079); TG(22:1(13Z)/18:2(9Z,12Z)/22:5(7Z,10Z,13Z,16Z,19Z)) (PMID 22907079); TG(22:1(13Z)/18:2(9Z,12Z)/22:6(4Z,7Z,10Z,13Z,16Z,19Z)) (PMID 22907079); TG(22:1(13Z)/18:2(9Z,12Z)/O-18:0) (PMID 22907079); TG(22:1(13Z)/18:3(6Z,9Z,12Z)/22:1(13Z)) (PMID 22907079); TG(22:1(13Z)/18:3(6Z,9Z,12Z)/24:1(15Z)) (PMID 22907079); TG(22:1(13Z)/18:3(6Z,9Z,12Z)/18:2(9Z,12Z)) (PMID 22907079); TG(22:1(13Z)/18:3(6Z,9Z,12Z)/18:3(6Z,9Z,12Z)) (PMID 22907079); TG(22:1(13Z)/18:3(6Z,9Z,12Z)/20:2n6) (PMID 22907079); TG(22:1(13Z)/18:3(6Z,9Z,12Z)/20:3n6) (PMID 22907079); TG(22:1(13Z)/18:3(6Z,9Z,12Z)/20:4(5Z,8Z,11Z,14Z)) (PMID 22907079); TG(22:1(13Z)/18:3(6Z,9Z,12Z)/22:2(13Z,16Z)) (PMID 22907079); TG(22:1(13Z)/18:3(6Z,9Z,12Z)/22:4(7Z,10Z,13Z,16Z)) (PMID 22907079); TG(22:1(13Z)/18:3(6Z,9Z,12Z)/22:5(4Z,7Z,10Z,13Z,16Z)) (PMID 22907079); TG(22:1(13Z)/18:3(6Z,9Z,12Z)/18:3(9Z,12Z,15Z)) (PMID 22907079); TG(22:1(13Z)/18:3(6Z,9Z,12Z)/18:4(6Z,9Z,12Z,15Z)) (PMID 22907079); TG(22:1(13Z)/18:3(6Z,9Z,12Z)/20:4(8Z,11Z,14Z,17Z)) (PMID 22907079); TG(22:1(13Z)/18:3(6Z,9Z,12Z)/20:5(5Z,8Z,11Z,14Z,17Z)) (PMID 22907079); TG(22:1(13Z)/18:3(6Z,9Z,12Z)/22:5(7Z,10Z,13Z,16Z,19Z)) (PMID 22907079); TG(22:1(13Z)/18:3(6Z,9Z,12Z)/22:6(4Z,7Z,10Z,13Z,16Z,19Z)) (PMID 22907079); TG(22:1(13Z)/18:3(6Z,9Z,12Z)/O-18:0) (PMID 22907079); TG(22:1(13Z)/20:2n6/22:1(13Z)) (PMID 22907079); TG(22:1(13Z)/20:2n6/24:1(15Z)) (PMID 22907079); TG(22:1(13Z)/20:2n6/18:2(9Z,12Z)) (PMID 22907079); TG(22:1(13Z)/20:2n6/18:3(6Z,9Z,12Z)) (PMID 22907079); TG(22:1(13Z)/20:2n6/20:2n6) (PMID 22907079); TG(22:1(13Z)/20:2n6/20:3n6) (PMID 22907079); TG(22:1(13Z)/20:2n6/20:4(5Z,8Z,11Z,14Z)) (PMID 22907079); TG(22:1(13Z)/20:2n6/22:2(13Z,16Z)) (PMID 22907079); TG(22:1(13Z)/20:2n6/22:4(7Z,10Z,13Z,16Z)) (PMID 22907079); TG(22:1(13Z)/20:2n6/22:5(4Z,7Z,10Z,13Z,16Z)) (PMID 22907079); TG(22:1(13Z)/20:2n6/18:3(9Z,12Z,15Z)) (PMID 22907079); TG(22:1(13Z)/20:2n6/18:4(6Z,9Z,12Z,15Z)) (PMID 22907079); TG(22:1(13Z)/20:2n6/20:4(8Z,11Z,14Z,17Z)) (PMID 22907079); TG(22:1(13Z)/20:2n6/20:5(5Z,8Z,11Z,14Z,17Z)) (PMID 22907079); TG(22:1(13Z)/20:2n6/22:5(7Z,10Z,13Z,16Z,19Z)) (PMID 22907079); TG(22:1(13Z)/19:2n6/22:6(4Z,7Z,10Z,13Z,16Z,19Z)) (PMID 22907079); TG(22:1(13Z)/20:2n6/O-18:0) (PMID 22907079); TG(22:1(13Z)/20:3n6/22:1(13Z)) (PMID 22907079); TG(22:1(13Z)/20:3n6/24:1(15Z)) (PMID 22907079); TG(22:1(13Z)/20:3n6/18:2(9Z,12Z)) (PMID 22907079); TG(22:1(13Z)/20:3n6/18:3(6Z,9Z,12Z)) (PMID 22907079); TG(22:1(13Z)/20:3n6/20:2n6) (PMID 22907079); TG(22:1(13Z)/20:3n6/20:3n6) (PMID 22907079); TG(22:1(13Z)/20:3n6/20:4(5Z,8Z,11Z,14Z)) (PMID 22907079); TG(22:1(13Z)/20:3n6/22:2(13Z,16Z)) (PMID 22907079); TG(22:1(13Z)/20:3n6/22:4(7Z,10Z,13Z,16Z)) (PMID 22907079); TG(22:1(13Z)/20:3n6/22:5(4Z,7Z,10Z,13Z,16Z)) (PMID 22907079); TG(22:1(13Z)/20:3n6/18:3(9Z,12Z,15Z)) (PMID 22907079); TG(22:1(13Z)/20:3n6/18:4(6Z,9Z,12Z,15Z)) (PMID 22907079); TG(22:1(13Z)/20:3n6/20:4(8Z,11Z,14Z,17Z)) (PMID 22907079); TG(22:1(13Z)/20:3n6/20:5(5Z,8Z,11Z,14Z,17Z)) (PMID 22907079); TG(22:1(13Z)/20:3n6/22:5(7Z,10Z,13Z,16Z,19Z)) (PMID 22907079); TG(22:1(13Z)/20:3n6/22:6(4Z,7Z,10Z,13Z,16Z,19Z)) (PMID 22907079); TG(22:1(13Z)/20:3n6/O-18:0) (PMID 22907079); TG(22:1(13Z)/20:4(5Z,8Z,11Z,14Z)/22:1(13Z)) (PMID 22907079); TG(22:1(13Z)/20:4(5Z,8Z,11Z,14Z)/24:1(15Z)) (PMID 22907079); TG(22:1(13Z)/20:4(5Z,8Z,11Z,14Z)/18:2(9Z,12Z)) (PMID 22907079); TG(22:1(13Z)/20:4(5Z,8Z,11Z,14Z)/18:3(6Z,9Z,12Z)) (PMID 22907079); TG(22:1(13Z)/20:4(5Z,8Z,11Z,14Z)/20:2n6) (PMID 22907079); TG(22:1(13Z)/20:4(5Z,8Z,11Z,14Z)/20:3n6) (PMID 22907079); TG(22:1(13Z)/20:4(5Z,8Z,11Z,14Z)/20:4(5Z,8Z,11Z,14Z)) (PMID 22907079); TG(22:1(13Z)/20:4(5Z,8Z,11Z,14Z)/22:2(13Z,16Z)) (PMID 22907079); TG(22:1(13Z)/20:4(5Z,8Z,11Z,14Z)/22:4(7Z,10Z,13Z,16Z)) (PMID 22907079); TG(22:1(13Z)/20:4(5Z,8Z,11Z,14Z)/22:5(4Z,7Z,10Z,13Z,16Z)) (PMID 22907079); TG(22:1(13Z)/20:4(5Z,8Z,11Z,14Z)/18:3(9Z,12Z,15Z)) (PMID 22907079); TG(22:1(13Z)/20:4(5Z,8Z,11Z,14Z)/18:4(6Z,9Z,12Z,15Z)) (PMID 22907079); TG(22:1(13Z)/20:4(5Z,8Z,11Z,14Z)/20:4(8Z,11Z,14Z,17Z)) (PMID 22907079); TG(22:1(13Z)/20:4(5Z,8Z,11Z,14Z)/20:5(5Z,8Z,11Z,14Z,17Z)) (PMID 22907079); TG(22:1(13Z)/20:4(5Z,8Z,11Z,14Z)/22:5(7Z,10Z,13Z,16Z,19Z)) (PMID 22907079); TG(22:1(13Z)/20:4(5Z,8Z,11Z,14Z)/22:6(4Z,7Z,10Z,13Z,16Z,19Z)) (PMID 22907079); TG(22:1(13Z)/20:4(5Z,8Z,11Z,14Z)/O-18:0) (PMID 22907079); TG(22:1(13Z)/22:2(13Z,16Z)/22:1(13Z)) (PMID 22907079); TG(22:1(13Z)/22:2(13Z,16Z)/24:1(15Z)) (PMID 22907079); TG(22:1(13Z)/22:2(13Z,16Z)/18:2(9Z,12Z)) (PMID 22907079); TG(22:1(13Z)/22:2(13Z,16Z)/18:3(6Z,9Z,12Z)) (PMID 22907079); TG(22:1(13Z)/22:2(13Z,16Z)/20:2n6) (PMID 22907079); TG(22:1(13Z)/22:2(13Z,16Z)/20:3n6) (PMID 22907079); TG(22:1(13Z)/22:2(13Z,16Z)/20:4(5Z,8Z,11Z,14Z)) (PMID 22907079); TG(22:1(13Z)/22:2(13Z,16Z)/22:2(13Z,16Z)) (PMID 22907079); TG(22:1(13Z)/22:2(13Z,16Z)/22:4(7Z,10Z,13Z,16Z)) (PMID 22907079); TG(22:1(13Z)/22:2(13Z,16Z)/22:5(4Z,7Z,10Z,13Z,16Z)) (PMID 22907079); TG(22:1(13Z)/22:2(13Z,16Z)/18:3(9Z,12Z,15Z)) (PMID 22907079); TG(22:1(13Z)/22:2(13Z,16Z)/18:4(6Z,9Z,12Z,15Z)) (PMID 22907079); TG(22:1(13Z)/22:2(13Z,16Z)/20:4(8Z,11Z,14Z,17Z)) (PMID 22907079); TG(22:1(13Z)/22:2(13Z,16Z)/20:5(5Z,8Z,11Z,14Z,17Z)) (PMID 22907079); TG(22:1(13Z)/22:2(13Z,16Z)/22:5(7Z,10Z,13Z,16Z,19Z)) (PMID 22907079); TG(22:1(13Z)/22:2(13Z,16Z)/22:6(4Z,7Z,10Z,13Z,16Z,19Z)) (PMID 22907079); TG(22:1(13Z)/22:2(13Z,16Z)/O-18:0) (PMID 22907079); TG(22:1(13Z)/22:4(7Z,10Z,13Z,16Z)/22:1(13Z)) (PMID 22907079); TG(22:1(13Z)/22:4(7Z,10Z,13Z,16Z)/24:1(15Z)) (PMID 22907079); TG(22:1(13Z)/22:4(7Z,10Z,13Z,16Z)/18:2(9Z,12Z)) (PMID 22907079); TG(22:1(13Z)/22:4(7Z,10Z,13Z,16Z)/18:3(6Z,9Z,12Z)) (PMID 22907079); TG(22:1(13Z)/22:4(7Z,10Z,13Z,16Z)/20:2n6) (PMID 22907079); TG(22:1(13Z)/22:4(7Z,10Z,13Z,16Z)/20:3n6) (PMID 22907079); TG(22:1(13Z)/22:4(7Z,10Z,13Z,16Z)/20:4(5Z,8Z,11Z,14Z)) (PMID 22907079); TG(22:1(13Z)/22:4(7Z,10Z,13Z,16Z)/22:2(13Z,16Z)) (PMID 22907079); TG(22:1(13Z)/22:4(7Z,10Z,13Z,16Z)/22:4(7Z,10Z,13Z,16Z)) (PMID 22907079); TG(22:1(13Z)/22:4(7Z,10Z,13Z,16Z)/22:5(4Z,7Z,10Z,13Z,16Z)) (PMID 22907079); TG(22:1(13Z)/22:4(7Z,10Z,13Z,16Z)/18:3(9Z,12Z,15Z)) (PMID 22907079); TG(22:1(13Z)/22:4(7Z,10Z,13Z,16Z)/18:4(6Z,9Z,12Z,15Z)) (PMID 22907079); TG(22:1(13Z)/22:4(7Z,10Z,13Z,16Z)/20:4(8Z,11Z,14Z,17Z)) (PMID 22907079); TG(22:1(13Z)/22:4(7Z,10Z,13Z,16Z)/20:5(5Z,8Z,11Z,14Z,17Z)) (PMID 22907079); TG(22:1(13Z)/22:4(7Z,10Z,13Z,16Z)/22:5(7Z,10Z,13Z,16Z,19Z)) (PMID 22907079); TG(22:1(13Z)/22:4(7Z,10Z,13Z,16Z)/22:6(4Z,7Z,10Z,13Z,16Z,19Z)) (PMID 22907079); TG(22:1(13Z)/22:4(7Z,10Z,13Z,16Z)/O-18:0) (PMID 22907079); TG(22:1(13Z)/22:5(4Z,7Z,10Z,13Z,16Z)/22:1(13Z)) (PMID 22907079); TG(22:1(13Z)/22:5(4Z,7Z,10Z,13Z,16Z)/24:1(15Z)) (PMID 22907079); TG(22:1(13Z)/22:5(4Z,7Z,10Z,13Z,16Z)/18:2(9Z,12Z)) (PMID 22907079); TG(22:1(13Z)/22:5(4Z,7Z,10Z,13Z,16Z)/18:3(6Z,9Z,12Z)) (PMID 22907079); TG(22:1(13Z)/22:5(4Z,7Z,10Z,13Z,16Z)/20:2n6) (PMID 22907079); TG(22:1(13Z)/22:5(4Z,7Z,10Z,13Z,16Z)/20:3n6) (PMID 22907079); TG(22:1(13Z)/22:5(4Z,7Z,10Z,13Z,16Z)/20:4(5Z,8Z,11Z,14Z)) (PMID 22907079); TG(22:1(13Z)/22:5(4Z,7Z,10Z,13Z,16Z)/22:2(13Z,16Z)) (PMID 22907079); TG(22:1(13Z)/22:5(4Z,7Z,10Z,13Z,16Z)/22:4(7Z,10Z,13Z,16Z)) (PMID 22907079); TG(22:1(13Z)/22:5(4Z,7Z,10Z,13Z,16Z)/22:5(4Z,7Z,10Z,13Z,16Z)) (PMID 22907079); TG(22:1(13Z)/22:5(4Z,7Z,10Z,13Z,16Z)/18:3(9Z,12Z,15Z)) (PMID 22907079); TG(22:1(13Z)/22:5(4Z,7Z,10Z,13Z,16Z)/18:4(6Z,9Z,12Z,15Z)) (PMID 22907079); TG(22:1(13Z)/22:5(4Z,7Z,10Z,13Z,16Z)/20:4(8Z,11Z,14Z,17Z)) (PMID 22907079); TG(22:1(13Z)/22:5(4Z,7Z,10Z,13Z,16Z)/20:5(5Z,8Z,11Z,14Z,17Z)) (PMID 22907079); TG(22:1(13Z)/22:5(4Z,7Z,10Z,13Z,16Z)/22:5(7Z,10Z,13Z,16Z,19Z)) (PMID 22907079); TG(22:1(13Z)/22:5(4Z,7Z,10Z,13Z,16Z)/22:6(4Z,7Z,10Z,13Z,16Z,19Z)) (PMID 22907079); TG(22:1(13Z)/22:5(4Z,7Z,10Z,13Z,16Z)/O-18:0) (PMID 22907079); TG(22:1(13Z)/18:3(9Z,12Z,15Z)/22:1(13Z)) (PMID 22907079); TG(22:1(13Z)/18:3(9Z,12Z,15Z)/24:1(15Z)) (PMID 22907079); TG(22:1(13Z)/18:3(9Z,12Z,15Z)/18:2(9Z,12Z)) (PMID 22907079); TG(22:1(13Z)/18:3(9Z,12Z,15Z)/18:3(6Z,9Z,12Z)) (PMID 22907079); TG(22:1(13Z)/18:3(9Z,12Z,15Z)/20:2n6) (PMID 22907079); TG(22:1(13Z)/18:3(9Z,12Z,15Z)/20:3n6) (PMID 22907079); TG(22:1(13Z)/18:3(9Z,12Z,15Z)/20:4(5Z,8Z,11Z,14Z)) (PMID 22907079); TG(22:1(13Z)/18:3(9Z,12Z,15Z)/22:2(13Z,16Z)) (PMID 22907079); TG(22:1(13Z)/18:3(9Z,12Z,15Z)/22:4(7Z,10Z,13Z,16Z)) (PMID 22907079); TG(22:1(13Z)/18:3(9Z,12Z,15Z)/22:5(4Z,7Z,10Z,13Z,16Z)) (PMID 22907079); TG(22:1(13Z)/18:3(9Z,12Z,15Z)/18:3(9Z,12Z,15Z)) (PMID 22907079); TG(22:1(13Z)/18:3(9Z,12Z,15Z)/18:4(6Z,9Z,12Z,15Z)) (PMID 22907079); TG(22:1(13Z)/18:3(9Z,12Z,15Z)/20:4(8Z,11Z,14Z,17Z)) (PMID 22907079); TG(22:1(13Z)/18:3(9Z,12Z,15Z)/20:5(5Z,8Z,11Z,14Z,17Z)) (PMID 22907079); TG(22:1(13Z)/18:3(9Z,12Z,15Z)/22:5(7Z,10Z,13Z,16Z,19Z)) (PMID 22907079); TG(22:1(13Z)/18:3(9Z,12Z,15Z)/22:6(4Z,7Z,10Z,13Z,16Z,19Z)) (PMID 22907079); TG(22:1(13Z)/18:3(9Z,12Z,15Z)/O-18:0) (PMID 22907079); TG(22:1(13Z)/18:4(6Z,9Z,12Z,15Z)/22:1(13Z)) (PMID 22907079); TG(22:1(13Z)/18:4(6Z,9Z,12Z,15Z)/24:1(15Z)) (PMID 22907079); TG(22:1(13Z)/18:4(6Z,9Z,12Z,15Z)/18:2(9Z,12Z)) (PMID 22907079); TG(22:1(13Z)/18:4(6Z,9Z,12Z,15Z)/18:3(6Z,9Z,12Z)) (PMID 22907079); TG(22:1(13Z)/18:4(6Z,9Z,12Z,15Z)/20:2n6) (PMID 22907079); TG(22:1(13Z)/18:4(6Z,9Z,12Z,15Z)/20:3n6) (PMID 22907079); TG(22:1(13Z)/18:4(6Z,9Z,12Z,15Z)/20:4(5Z,8Z,11Z,14Z)) (PMID 22907079); TG(22:1(13Z)/18:4(6Z,9Z,12Z,15Z)/22:2(13Z,16Z)) (PMID 22907079); TG(22:1(13Z)/18:4(6Z,9Z,12Z,15Z)/22:4(7Z,10Z,13Z,16Z)) (PMID 22907079); TG(22:1(13Z)/18:4(6Z,9Z,12Z,15Z)/22:5(4Z,7Z,10Z,13Z,16Z)) (PMID 22907079); TG(22:1(13Z)/18:4(6Z,9Z,12Z,15Z)/18:3(9Z,12Z,15Z)) (PMID 22907079); TG(22:1(13Z)/18:4(6Z,9Z,12Z,15Z)/18:4(6Z,9Z,12Z,15Z)) (PMID 22907079); TG(22:1(13Z)/18:4(6Z,9Z,12Z,15Z)/20:4(8Z,11Z,14Z,17Z)) (PMID 22907079); TG(22:1(13Z)/18:4(6Z,9Z,12Z,15Z)/20:5(5Z,8Z,11Z,14Z,17Z)) (PMID 22907079); TG(22:1(13Z)/18:4(6Z,9Z,12Z,15Z)/22:5(7Z,10Z,13Z,16Z,19Z)) (PMID 22907079); TG(22:1(13Z)/18:4(6Z,9Z,12Z,15Z)/22:6(4Z,7Z,10Z,13Z,16Z,19Z)) (PMID 22907079); TG(22:1(13Z)/18:4(6Z,9Z,12Z,15Z)/O-18:0) (PMID 22907079); TG(22:1(13Z)/20:4(8Z,11Z,14Z,17Z)/22:1(13Z)) (PMID 22907079); TG(22:1(13Z)/20:4(8Z,11Z,14Z,17Z)/24:1(15Z)) (PMID 22907079); TG(22:1(13Z)/20:4(8Z,11Z,14Z,17Z)/18:2(9Z,12Z)) (PMID 22907079); TG(22:1(13Z)/20:4(8Z,11Z,14Z,17Z)/18:3(6Z,9Z,12Z)) (PMID 22907079); TG(22:1(13Z)/20:4(8Z,11Z,14Z,17Z)/20:2n6) (PMID 22907079); TG(22:1(13Z)/20:4(8Z,11Z,14Z,17Z)/20:3n6) (PMID 22907079); TG(22:1(13Z)/20:4(8Z,11Z,14Z,17Z)/20:4(5Z,8Z,11Z,14Z)) (PMID 22907079); TG(22:1(13Z)/20:4(8Z,11Z,14Z,17Z)/22:2(13Z,16Z)) (PMID 22907079); TG(22:1(13Z)/20:4(8Z,11Z,14Z,17Z)/22:4(7Z,10Z,13Z,16Z)) (PMID 22907079); TG(22:1(13Z)/20:4(8Z,11Z,14Z,17Z)/22:5(4Z,7Z,10Z,13Z,16Z)) (PMID 22907079); TG(22:1(13Z)/20:4(8Z,11Z,14Z,17Z)/18:3(9Z,12Z,15Z)) (PMID 22907079); TG(22:1(13Z)/20:4(8Z,11Z,14Z,17Z)/18:4(6Z,9Z,12Z,15Z)) (PMID 22907079); TG(22:1(13Z)/20:4(8Z,11Z,14Z,17Z)/20:4(8Z,11Z,14Z,17Z)) (PMID 22907079); TG(22:1(13Z)/20:4(8Z,11Z,14Z,17Z)/20:5(5Z,8Z,11Z,14Z,17Z)) (PMID 22907079); TG(22:1(13Z)/20:4(8Z,11Z,14Z,17Z)/22:5(7Z,10Z,13Z,16Z,19Z)) (PMID 22907079); TG(22:1(13Z)/20:4(8Z,11Z,14Z,17Z)/22:6(4Z,7Z,10Z,13Z,16Z,19Z)) (PMID 22907079); TG(22:1(13Z)/20:4(8Z,11Z,14Z,17Z)/O-18:0) (PMID 22907079); TG(22:1(13Z)/20:5(5Z,8Z,11Z,14Z,17Z)/22:1(13Z)) (PMID 22907079); TG(22:1(13Z)/20:5(5Z,8Z,11Z,14Z,17Z)/24:1(15Z)) (PMID 22907079); TG(22:1(13Z)/20:5(5Z,8Z,11Z,14Z,17Z)/18:2(9Z,12Z)) (PMID 22907079); TG(22:1(13Z)/20:5(5Z,8Z,11Z,14Z,17Z)/18:3(6Z,9Z,12Z)) (PMID 22907079); TG(22:1(13Z)/20:5(5Z,8Z,11Z,14Z,17Z)/20:2n6) (PMID 22907079); TG(22:1(13Z)/20:5(5Z,8Z,11Z,14Z,17Z)/20:3n6) (PMID 22907079); TG(22:1(13Z)/20:5(5Z,8Z,11Z,14Z,17Z)/20:4(5Z,8Z,11Z,14Z)) (PMID 22907079); TG(22:1(13Z)/20:5(5Z,8Z,11Z,14Z,17Z)/22:2(13Z,16Z)) (PMID 22907079); TG(22:1(13Z)/20:5(5Z,8Z,11Z,14Z,17Z)/22:4(7Z,10Z,13Z,16Z)) (PMID 22907079); TG(22:1(13Z)/20:5(5Z,8Z,11Z,14Z,17Z)/22:5(4Z,7Z,10Z,13Z,16Z)) (PMID 22907079); TG(22:1(13Z)/20:5(5Z,8Z,11Z,14Z,17Z)/18:3(9Z,12Z,15Z)) (PMID 22907079); TG(22:1(13Z)/20:5(5Z,8Z,11Z,14Z,17Z)/18:4(6Z,9Z,12Z,15Z)) (PMID 22907079); TG(22:1(13Z)/20:5(5Z,8Z,11Z,14Z,17Z)/20:4(8Z,11Z,14Z,17Z)) (PMID 22907079); TG(22:1(13Z)/20:5(5Z,8Z,11Z,14Z,17Z)/20:5(5Z,8Z,11Z,14Z,17Z)) (PMID 22907079); TG(22:1(13Z)/20:5(5Z,8Z,11Z,14Z,17Z)/22:5(7Z,10Z,13Z,16Z,19Z)) (PMID 22907079); TG(22:1(13Z)/20:5(5Z,8Z,11Z,14Z,17Z)/22:6(4Z,7Z,10Z,13Z,16Z,19Z)) (PMID 22907079); TG(22:1(13Z)/20:5(5Z,8Z,11Z,14Z,17Z)/O-18:0) (PMID 22907079); TG(22:1(13Z)/22:5(7Z,10Z,13Z,16Z,19Z)/22:1(13Z)) (PMID 22907079); TG(22:1(13Z)/22:5(7Z,10Z,13Z,16Z,19Z)/24:1(15Z)) (PMID 22907079); TG(22:1(13Z)/22:5(7Z,10Z,13Z,16Z,19Z)/18:2(9Z,12Z)) (PMID 22907079); TG(22:1(13Z)/22:5(7Z,10Z,13Z,16Z,19Z)/18:3(6Z,9Z,12Z)) (PMID 22907079); TG(22:1(13Z)/22:5(7Z,10Z,13Z,16Z,19Z)/20:2n6) (PMID 22907079); TG(22:1(13Z)/22:5(7Z,10Z,13Z,16Z,19Z)/20:3n6) (PMID 22907079); TG(22:1(13Z)/22:5(7Z,10Z,13Z,16Z,19Z)/20:4(5Z,8Z,11Z,14Z)) (PMID 22907079); TG(22:1(13Z)/22:5(7Z,10Z,13Z,16Z,19Z)/22:2(13Z,16Z)) (PMID 22907079); TG(22:1(13Z)/22:5(7Z,10Z,13Z,16Z,19Z)/22:4(7Z,10Z,13Z,16Z)) (PMID 22907079); TG(22:1(13Z)/22:5(7Z,10Z,13Z,16Z,19Z)/22:5(4Z,7Z,10Z,13Z,16Z)) (PMID 22907079); TG(22:1(13Z)/22:5(7Z,10Z,13Z,16Z,19Z)/18:3(9Z,12Z,15Z)) (PMID 22907079); TG(22:1(13Z)/22:5(7Z,10Z,13Z,16Z,19Z)/18:4(6Z,9Z,12Z,15Z)) (PMID 22907079); TG(22:1(13Z)/22:5(7Z,10Z,13Z,16Z,19Z)/20:4(8Z,11Z,14Z,17Z)) (PMID 22907079); TG(22:1(13Z)/22:5(7Z,10Z,13Z,16Z,19Z)/20:5(5Z,8Z,11Z,14Z,17Z)) (PMID 22907079); TG(22:1(13Z)/22:5(7Z,10Z,13Z,16Z,19Z)/22:5(7Z,10Z,13Z,16Z,19Z)) (PMID 22907079); TG(22:1(13Z)/22:5(7Z,10Z,13Z,16Z,19Z)/22:6(4Z,7Z,10Z,13Z,16Z,19Z)) (PMID 22907079); TG(22:1(13Z)/22:5(7Z,10Z,13Z,16Z,19Z)/O-18:0) (PMID 22907079); TG(22:1(13Z)/22:6(4Z,7Z,10Z,13Z,16Z,19Z)/22:1(13Z)) (PMID 22907079); TG(22:1(13Z)/22:6(4Z,7Z,10Z,13Z,16Z,19Z)/24:1(15Z)) (PMID 22907079); TG(22:1(13Z)/22:6(4Z,7Z,10Z,13Z,16Z,19Z)/18:2(9Z,12Z)) (PMID 22907079); TG(22:1(13Z)/22:6(4Z,7Z,10Z,13Z,16Z,19Z)/18:3(6Z,9Z,12Z)) (PMID 22907079); TG(22:1(13Z)/22:6(4Z,7Z,10Z,13Z,16Z,19Z)/20:2n6) (PMID 22907079); TG(22:1(13Z)/22:6(4Z,7Z,10Z,13Z,16Z,19Z)/20:3n6) (PMID 22907079); TG(22:1(13Z)/22:6(4Z,7Z,10Z,13Z,16Z,19Z)/20:4(5Z,8Z,11Z,14Z)) (PMID 22907079); TG(22:1(13Z)/22:6(4Z,7Z,10Z,13Z,16Z,19Z)/22:2(13Z,16Z)) (PMID 22907079); TG(22:1(13Z)/22:6(4Z,7Z,10Z,13Z,16Z,19Z)/22:4(7Z,10Z,13Z,16Z)) (PMID 22907079); TG(22:1(13Z)/22:6(4Z,7Z,10Z,13Z,16Z,19Z)/22:5(4Z,7Z,10Z,13Z,16Z)) (PMID 22907079); TG(22:1(13Z)/22:6(4Z,7Z,10Z,13Z,16Z,19Z)/18:3(9Z,12Z,15Z)) (PMID 22907079); TG(22:1(13Z)/22:6(4Z,7Z,10Z,13Z,16Z,19Z)/18:4(6Z,9Z,12Z,15Z)) (PMID 22907079); TG(22:1(13Z)/22:6(4Z,7Z,10Z,13Z,16Z,19Z)/20:4(8Z,11Z,14Z,17Z)) (PMID 22907079); TG(22:1(13Z)/22:6(4Z,7Z,10Z,13Z,16Z,19Z)/20:5(5Z,8Z,11Z,14Z,17Z)) (PMID 22907079); TG(22:1(13Z)/22:6(4Z,7Z,10Z,13Z,16Z,19Z)/22:5(7Z,10Z,13Z,16Z,19Z)) (PMID 22907079); TG(22:1(13Z)/22:6(4Z,7Z,10Z,13Z,16Z,19Z)/22:6(4Z,7Z,10Z,13Z,16Z,19Z)) (PMID 22907079); TG(22:1(13Z)/22:6(4Z,7Z,10Z,13Z,16Z,19Z)/O-18:0) (PMID 22907079); TG(22:1(13Z)/O-18:0/22:1(13Z)) (PMID 22907079); TG(22:1(13Z)/O-18:0/24:1(15Z)) (PMID 22907079); TG(22:1(13Z)/O-18:0/18:2(9Z,12Z)) (PMID 22907079); TG(22:1(13Z)/O-18:0/18:3(6Z,9Z,12Z)) (PMID 22907079); TG(22:1(13Z)/O-18:0/20:2n6) (PMID 22907079); TG(22:1(13Z)/O-18:0/20:3n6) (PMID 22907079); TG(22:1(13Z)/O-18:0/20:4(5Z,8Z,11Z,14Z)) (PMID 22907079); TG(22:1(13Z)/O-18:0/22:2(13Z,16Z)) (PMID 22907079); TG(22:1(13Z)/O-18:0/22:4(7Z,10Z,13Z,16Z)) (PMID 22907079); TG(22:1(13Z)/O-18:0/22:5(4Z,7Z,10Z,13Z,16Z)) (PMID 22907079); TG(22:1(13Z)/O-18:0/18:3(9Z,12Z,15Z)) (PMID 22907079); TG(22:1(13Z)/O-18:0/18:4(6Z,9Z,12Z,15Z)) (PMID 22907079); TG(22:1(13Z)/O-18:0/20:4(8Z,11Z,14Z,17Z)) (PMID 22907079); TG(22:1(13Z)/O-18:0/20:5(5Z,8Z,11Z,14Z,17Z)) (PMID 22907079); TG(22:1(13Z)/O-18:0/22:5(7Z,10Z,13Z,16Z,19Z)) (PMID 22907079); TG(22:1(13Z)/O-18:0/22:6(4Z,7Z,10Z,13Z,16Z,19Z)) (PMID 22907079); TG(24:1(15Z)/14:0/24:1(15Z)) (PMID 22907079); TG(24:1(15Z)/14:0/18:2(9Z,12Z)) (PMID 22907079); TG(24:1(15Z)/14:0/18:3(6Z,9Z,12Z)) (PMID 22907079); TG(24:1(15Z)/14:0/20:2n6) (PMID 22907079); TG(24:1(15Z)/14:0/20:3n6) (PMID 22907079); TG(24:1(15Z)/14:0/20:4(5Z,8Z,11Z,14Z)) (PMID 22907079); TG(24:1(15Z)/14:0/22:2(13Z,16Z)) (PMID 22907079); TG(24:1(15Z)/14:0/22:4(7Z,10Z,13Z,16Z)) (PMID 22907079); TG(24:1(15Z)/14:0/22:5(4Z,7Z,10Z,13Z,16Z)) (PMID 22907079); TG(24:1(15Z)/14:0/18:3(9Z,12Z,15Z)) (PMID 22907079); TG(24:1(15Z)/14:0/18:4(6Z,9Z,12Z,15Z)) (PMID 22907079); TG(24:1(15Z)/14:0/20:4(8Z,11Z,14Z,17Z)) (PMID 22907079); TG(24:1(15Z)/14:0/20:5(5Z,8Z,11Z,14Z,17Z)) (PMID 22907079); TG(24:1(15Z)/14:0/22:5(7Z,10Z,13Z,16Z,19Z)) (PMID 22907079); TG(24:1(15Z)/14:0/22:6(4Z,7Z,10Z,13Z,16Z,19Z)) (PMID 22907079); TG(24:1(15Z)/14:0/O-18:0) (PMID 22907079); TG(24:1(15Z)/15:0/24:1(15Z)) (PMID 22907079); TG(24:1(15Z)/15:0/18:2(9Z,12Z)) (PMID 22907079); TG(24:1(15Z)/15:0/18:3(6Z,9Z,12Z)) (PMID 22907079); TG(24:1(15Z)/15:0/20:2n6) (PMID 22907079); TG(24:1(15Z)/15:0/20:3n6) (PMID 22907079); TG(24:1(15Z)/15:0/20:4(5Z,8Z,11Z,14Z)) (PMID 22907079); TG(24:1(15Z)/15:0/22:2(13Z,16Z)) (PMID 22907079); TG(24:1(15Z)/15:0/22:4(7Z,10Z,13Z,16Z)) (PMID 22907079); TG(24:1(15Z)/15:0/22:5(4Z,7Z,10Z,13Z,16Z)) (PMID 22907079); TG(24:1(15Z)/15:0/18:3(9Z,12Z,15Z)) (PMID 22907079); TG(24:1(15Z)/15:0/18:4(6Z,9Z,12Z,15Z)) (PMID 22907079); TG(24:1(15Z)/15:0/20:4(8Z,11Z,14Z,17Z)) (PMID 22907079); TG(24:1(15Z)/15:0/20:5(5Z,8Z,11Z,14Z,17Z)) (PMID 22907079); TG(24:1(15Z)/15:0/22:5(7Z,10Z,13Z,16Z,19Z)) (PMID 22907079); TG(24:1(15Z)/15:0/22:6(4Z,7Z,10Z,13Z,16Z,19Z)) (PMID 22907079); TG(24:1(15Z)/15:0/O-18:0) (PMID 22907079); TG(24:1(15Z)/16:0/24:1(15Z)) (PMID 22907079); TG(24:1(15Z)/16:0/18:2(9Z,12Z)) (PMID 22907079); TG(24:1(15Z)/16:0/18:3(6Z,9Z,12Z)) (PMID 22907079); TG(24:1(15Z)/16:0/20:2n6) (PMID 22907079); TG(24:1(15Z)/16:0/20:3n6) (PMID 22907079); TG(24:1(15Z)/16:0/20:4(5Z,8Z,11Z,14Z)) (PMID 22907079); TG(24:1(15Z)/16:0/22:2(13Z,16Z)) (PMID 22907079); TG(24:1(15Z)/16:0/22:4(7Z,10Z,13Z,16Z)) (PMID 22907079); TG(24:1(15Z)/16:0/22:5(4Z,7Z,10Z,13Z,16Z)) (PMID 22907079); TG(24:1(15Z)/16:0/18:3(9Z,12Z,15Z)) (PMID 22907079); TG(24:1(15Z)/16:0/18:4(6Z,9Z,12Z,15Z)) (PMID 22907079); TG(24:1(15Z)/16:0/20:4(8Z,11Z,14Z,17Z)) (PMID 22907079); TG(24:1(15Z)/16:0/20:5(5Z,8Z,11Z,14Z,17Z)) (PMID 22907079); TG(24:1(15Z)/16:0/22:5(7Z,10Z,13Z,16Z,19Z)) (PMID 22907079); TG(24:1(15Z)/16:0/22:6(4Z,7Z,10Z,13Z,16Z,19Z)) (PMID 22907079); TG(24:1(15Z)/16:0/O-18:0) (PMID 22907079); TG(24:1(15Z)/18:0/24:1(15Z)) (PMID 22907079); TG(24:1(15Z)/18:0/18:2(9Z,12Z)) (PMID 22907079); TG(24:1(15Z)/18:0/18:3(6Z,9Z,12Z)) (PMID 22907079); TG(24:1(15Z)/18:0/20:2n6) (PMID 22907079); TG(24:1(15Z)/18:0/20:3n6) (PMID 22907079); TG(24:1(15Z)/18:0/20:4(5Z,8Z,11Z,14Z)) (PMID 22907079); TG(24:1(15Z)/18:0/22:2(13Z,16Z)) (PMID 22907079); TG(24:1(15Z)/18:0/22:4(7Z,10Z,13Z,16Z)) (PMID 22907079); TG(24:1(15Z)/18:0/22:5(4Z,7Z,10Z,13Z,16Z)) (PMID 22907079); TG(24:1(15Z)/18:0/18:3(9Z,12Z,15Z)) (PMID 22907079); TG(24:1(15Z)/18:0/18:4(6Z,9Z,12Z,15Z)) (PMID 22907079); TG(24:1(15Z)/18:0/20:4(8Z,11Z,14Z,17Z)) (PMID 22907079); TG(24:1(15Z)/18:0/20:5(5Z,8Z,11Z,14Z,17Z)) (PMID 22907079); TG(24:1(15Z)/18:0/22:5(7Z,10Z,13Z,16Z,19Z)) (PMID 22907079); TG(24:1(15Z)/18:0/22:6(4Z,7Z,10Z,13Z,16Z,19Z)) (PMID 22907079); TG(24:1(15Z)/18:0/O-18:0) (PMID 22907079); TG(24:1(15Z)/20:0/24:1(15Z)) (PMID 22907079); TG(24:1(15Z)/20:0/18:2(9Z,12Z)) (PMID 22907079); TG(24:1(15Z)/20:0/18:3(6Z,9Z,12Z)) (PMID 22907079); TG(24:1(15Z)/20:0/20:2n6) (PMID 22907079); TG(24:1(15Z)/20:0/20:3n6) (PMID 22907079); TG(24:1(15Z)/20:0/20:4(5Z,8Z,11Z,14Z)) (PMID 22907079); TG(24:1(15Z)/20:0/22:2(13Z,16Z)) (PMID 22907079); TG(24:1(15Z)/20:0/22:4(7Z,10Z,13Z,16Z)) (PMID 22907079); TG(24:1(15Z)/20:0/22:5(4Z,7Z,10Z,13Z,16Z)) (PMID 22907079); TG(24:1(15Z)/20:0/18:3(9Z,12Z,15Z)) (PMID 22907079); TG(24:1(15Z)/20:0/18:4(6Z,9Z,12Z,15Z)) (PMID 22907079); TG(24:1(15Z)/20:0/20:4(8Z,11Z,14Z,17Z)) (PMID 22907079); TG(24:1(15Z)/20:0/20:5(5Z,8Z,11Z,14Z,17Z)) (PMID 22907079); TG(24:1(15Z)/20:0/22:5(7Z,10Z,13Z,16Z,19Z)) (PMID 22907079); TG(24:1(15Z)/20:0/22:6(4Z,7Z,10Z,13Z,16Z,19Z)) (PMID 22907079); TG(24:1(15Z)/20:0/O-18:0) (PMID 22907079); TG(24:1(15Z)/22:0/24:1(15Z)) (PMID 22907079); TG(24:1(15Z)/22:0/18:2(9Z,12Z)) (PMID 22907079); TG(24:1(15Z)/22:0/18:3(6Z,9Z,12Z)) (PMID 22907079); TG(24:1(15Z)/22:0/20:2n6) (PMID 22907079); TG(24:1(15Z)/22:0/20:3n6) (PMID 22907079); TG(24:1(15Z)/22:0/20:4(5Z,8Z,11Z,14Z)) (PMID 22907079); TG(24:1(15Z)/22:0/22:2(13Z,16Z)) (PMID 22907079); TG(24:1(15Z)/22:0/22:4(7Z,10Z,13Z,16Z)) (PMID 22907079); TG(24:1(15Z)/22:0/22:5(4Z,7Z,10Z,13Z,16Z)) (PMID 22907079); TG(24:1(15Z)/22:0/18:3(9Z,12Z,15Z)) (PMID 22907079); TG(24:1(15Z)/22:0/18:4(6Z,9Z,12Z,15Z)) (PMID 22907079); TG(24:1(15Z)/22:0/20:4(8Z,11Z,14Z,17Z)) (PMID 22907079); TG(24:1(15Z)/22:0/20:5(5Z,8Z,11Z,14Z,17Z)) (PMID 22907079); TG(24:1(15Z)/22:0/22:5(7Z,10Z,13Z,16Z,19Z)) (PMID 22907079); TG(24:1(15Z)/22:0/22:6(4Z,7Z,10Z,13Z,16Z,19Z)) (PMID 22907079); TG(24:1(15Z)/22:0/O-18:0) (PMID 22907079); TG(24:1(15Z)/24:0/24:1(15Z)) (PMID 22907079); TG(24:1(15Z)/24:0/18:2(9Z,12Z)) (PMID 22907079); TG(24:1(15Z)/24:0/18:3(6Z,9Z,12Z)) (PMID 22907079); TG(24:1(15Z)/24:0/20:2n6) (PMID 22907079); TG(24:1(15Z)/24:0/20:3n6) (PMID 22907079); TG(24:1(15Z)/24:0/20:4(5Z,8Z,11Z,14Z)) (PMID 22907079); TG(24:1(15Z)/24:0/22:2(13Z,16Z)) (PMID 22907079); TG(24:1(15Z)/24:0/22:4(7Z,10Z,13Z,16Z)) (PMID 22907079); TG(24:1(15Z)/24:0/22:5(4Z,7Z,10Z,13Z,16Z)) (PMID 22907079); TG(24:1(15Z)/24:0/18:3(9Z,12Z,15Z)) (PMID 22907079); TG(24:1(15Z)/24:0/18:4(6Z,9Z,12Z,15Z)) (PMID 22907079); TG(24:1(15Z)/24:0/20:4(8Z,11Z,14Z,17Z)) (PMID 22907079); TG(24:1(15Z)/24:0/20:5(5Z,8Z,11Z,14Z,17Z)) (PMID 22907079); TG(24:1(15Z)/24:0/22:5(7Z,10Z,13Z,16Z,19Z)) (PMID 22907079)